140 (SBRG/bigg_models): Methylglyoxal Metabolism
Organism: an organism or community that the file does not name
9 reactions and 8 genes.

1. Aminoacetone:oxygen oxidoreductase(deaminating)(flavin-containing) (AACTOOR), EC 1.4.3.21, 1.4.3.4, 1.4.3.6
   H2O + Aminoacetone + O2 -> Hydrogen peroxide + Methylglyoxal + Ammonium  (cytosol)

2. Aldose reductase (methylglyoxal) (ALR2), EC 1.1.1, 1.1.1.-
   Methylglyoxal + NADPH + H+ -> NADP+ + Acetol  (cytosol)
   Genes: ECO26_4117 or ECO26_0206 or ECO26_2548 or ECO26_4108

3. Glyoxalase III (GLYOX3), EC 4.2.1.130
   H2O + Methylglyoxal -> D-Lactate + H+  (cytosol)

4. D-Lactaldehyde:NAD+ 1-oxidoreductase (LALDO2x), EC 1.1.1.78, 1.1.1.79
   NADH + Methylglyoxal + H+ -> NAD+ + D-Lactaldehyde  (cytosol)
   Genes: ECO26_5062

5. Lacaldehyde reductase (R-propane-1,2-diol forming) (LCARR), EC 1.1.1.77
   NADH + D-Lactaldehyde + H+ <-> NAD+ + (R)-Propane-1,2-diol  (cytosol)

6. L-Lactaldehyde:NADP+ 1-oxidoreductase (LALDO3), EC 1.1.1.283, 1.2.1.49
   Methylglyoxal + NADPH + H+ -> L-Lactaldehyde + NADP+  (cytosol)

7. Lactoylglutathione lyase (LGTHL), EC 4.4.1.5
   Reduced glutathione + Methylglyoxal -> (R)-S-Lactoylglutathione  (cytosol)
   Genes: ECO26_2380

8. Hydroxyacylglutathione hydrolase (GLYOX), EC 3.1.2.6
   H2O + (R)-S-Lactoylglutathione -> D-Lactate + Reduced glutathione + H+  (cytosol)
   Genes: ECO26_0211

9. Methylglyoxal synthase (MGSA), EC 4.2.3.3
   Dihydroxyacetone phosphate -> Phosphate + Methylglyoxal  (cytosol)
   Genes: ECO26_1090

Genes: ECO26_4117, ECO26_0206, ECO26_2548, ECO26_4108, ECO26_0211, ECO26_5062, ECO26_2380, ECO26_1090